One subsystem of 189426.0 (lanl/friendlyNets), a genome-scale metabolic model of Paenibacillus odorifer: 4 reactions and 4 genes.
The model file names no subsystems; reactions are grouped by the subsystem or pathway that their identifiers have in BiGG, VMH, KEGG or MetaCyc, so a group may be only a fragment of its pathway.

reaction | equation | compartment | EC | gene rule | PMID
Sedoheptulose 1,7-bisphosphate D-glyceraldehyde-3-phosphate-lyase | Sedoheptulose 1,7-bisphosphate <=> D-Erythrose4-phosphate + Glycerone-phosphate | cytosol | 4.1.2.-, 4.1.2.13 | AIQ74881.1 or AIQ71908.1 | -
D-Fructose 6-phosphate:D-glyceraldehyde-3-phosphate glycolaldehyde transferase | D-fructose-6-phosphate + Glyceraldehyde3-phosphate <=> D-Xylulose5-phosphate + D-Erythrose4-phosphate | cytosol | 2.2.1.1 | AIQ72822.1 | -
D-fructose-6-phosphate D-erythrose-4-phosphate-lyase (adding phosphate; acetyl-phosphate-forming) | Phosphate + D-fructose-6-phosphate => H2O + Acetylphosphate + D-Erythrose4-phosphate | cytosol | 4.1.2.22 | AIQ71986.1 | -
D-fructose-6-phosphate D-erythrose-4-phosphate-lyase (adding phosphate, acetyl-phosphate-forming) | Phosphate + 6-O-phosphonato-beta-D-fructofuranose => H2O + Acetylphosphate + D-Erythrose4-phosphate | cytosol | 4.1.2.22 | - | -

Genes: AIQ74881.1, AIQ71908.1, AIQ71986.1, AIQ72822.1

Subsystem: Carbon fixation in photosynthetic organisms